Carbon fixation pathways in prokaryotes in Eubacterium siraeum 70/3
Subsystem of Path2Models BMID000000142349, a genome-scale metabolic model of Eubacterium siraeum 70/3. It holds 19 reactions and 26 genes.
The model assigns no subsystems; reactions are grouped by the KEGG pathway of their KEGG reaction, so a group may be only a fragment of its pathway. Arrows are two-way because the pipeline did not curate directions.

- H2O + fumarate(2-) <=> (S)-malate in the intracellular. (S)-malate hydro-lyase (fumarate-forming) (EC 4.2.1.2), encoded by EUS_26440. KEGG R01082.
- H2O + cis-aconitate(3-) <=> isocitrate(3-) in the intracellular. isocitrate hydro-lyase (cis-aconitate-forming) (EC 4.2.1.3), encoded by EUS_15420. KEGG R01900.
- CO(2) + 2-oxoglutarate + NADPH <=> NADP(+) + isocitrate(3-) in the intracellular. Isocitrate:NADP+ oxidoreductase (decarboxylating) (EC 1.1.1.42), encoded by EUS_15430. KEGG R00267.
- (6R)-5,10-methylenetetrahydrofolate + NADP(+) <=> (6R)-5,10-methenyltetrahydrofolate + NADPH in the intracellular. 5,10-methylenetetrahydrofolate:NADP+ oxidoreductase (EC 1.5.1.5), encoded by EUS_08850. KEGG R01220.
- H2O + (6R)-5,10-methenyltetrahydrofolate <=> H(+) + 10-formyltetrahydrofolate(2-) in the intracellular. 5,10-Methenyltetrahydrofolate 5-hydrolase (decyclizing) (EC 3.5.4.9, 6.3.4.3), encoded by EUS_08850. KEGG R01655.
- ATP + formate + (6S)-5,6,7,8-tetrahydrofolate <=> 10-formyltetrahydrofolate(2-) + ADP + phosphate in the intracellular. Formate:tetrahydrofolate ligase (ADP-forming) (EC 3.5.4.9, 6.3.4.3), encoded by EUS_00360 or EUS_18310 or EUS_18330. KEGG R00943.
- H2O + cis-aconitate(3-) <=> citrate in the intracellular. citrate hydro-lyase (cis-aconitate-forming) (EC 4.2.1.3, 4.2.1.4), encoded by EUS_15420. KEGG R01325.
- CoA + citrate + ATP <=> acetyl-CoA(4-) + oxaloacetate + ADP + phosphate in the intracellular. acetyl-CoA:oxaloacetate C-acetyltransferase [(pro-S)-carboxymethyl-forming, ADP-phosphorylating] (EC 2.3.3.8, 4.1.3.6), encoded by EUS_25130. KEGG R00352.
- diphosphate(3-) + AMP + acetyl-CoA(4-) <=> CoA + acetate + ATP in the intracellular. Acetate:CoA ligase (AMP-forming) (EC 6.2.1.1), encoded by EUS_16190. KEGG R00235.
- acetyl phosphate(2-) + ADP <=> acetate + ATP in the intracellular. ATP:acetate phosphotransferase (EC 2.7.2.1, 2.7.2.15), encoded by EUS_23320. KEGG R00315.
- CoA + acetyl phosphate(2-) <=> acetyl-CoA(4-) + phosphate in the intracellular. acetyl-CoA:phosphate acetyltransferase (EC 2.3.1.8), encoded by EUS_02380. KEGG R00230.
- H(+) + malonyl-CoA(5-) + ADP + phosphate <=> acetyl-CoA(4-) + ATP + bicarbonate in the intracellular. Acetyl-CoA:carbon-dioxide ligase (ADP-forming) (EC 6.4.1.2), encoded by EUS_26540 or EUS_26560 or EUS_26570 or EUS_26580. KEGG R00742.
- pyruvate + ATP + bicarbonate <=> H(+) + oxaloacetate + ADP + phosphate in the intracellular. Pyruvate:carbon-dioxide ligase (ADP-forming) (EC 6.4.1.1), encoded by EUS_07390. KEGG R00344.
- H(+) + oxaloacetate + phosphate <=> CO(2) + H2O + phosphoenolpyruvate in the intracellular. phosphate:oxaloacetate carboxy-lyase (adding phosphate;phosphoenolpyruvate-forming) (EC 4.1.1.31), encoded by EUS_18220. KEGG R00345.
- 2 H(+) + CO(2) + 2 reduced ferredoxin + succinyl-CoA(5-) <=> CoA + 2 oxidized ferredoxin + 2-oxoglutarate in the intracellular. 2-oxoglutarate:ferredoxin oxidoreductase (decarboxylating) (EC 1.2.7.3), encoded by EUS_05120 or EUS_05130 or EUS_05140 or EUS_05150. KEGG R01197.
- H(+) + CO(2) + reduced ferredoxin + acetyl-CoA(4-) <=> CoA + oxidized ferredoxin + pyruvate in the intracellular. pyruvate:ferredoxin 2-oxidoreductase (CoA-acetylating) (EC 1.2.7.-, 1.2.7.1), encoded by EUS_21430 or EUS_18200. KEGG R01196.
- pyruvate + ATP + phosphate <=> H(+) + diphosphate(3-) + AMP + phosphoenolpyruvate in the intracellular. ATP:pyruvate,phosphate phosphotransferase (EC 2.7.9.1), encoded by EUS_22450. KEGG R00206.
- H2O + pyruvate + ATP <=> 2 H(+) + AMP + phosphoenolpyruvate + phosphate in the intracellular. ATP:pyruvate,water phosphotransferase (EC 2.7.9.2), encoded by EUS_25920. KEGG R00199.
- H(+) + NADH(2-) + (6R)-5,10-methylenetetrahydrofolate <=> 5-methyltetrahydrofolate(2-) + NAD(+) in the intracellular. 5-methyltetrahydrofolate:NAD+ oxidoreductase (EC 1.5.1.20), encoded by EUS_02490. KEGG R07168.